Cofactor and Prosthetic Group Biosynthesis in an organism or community that the file does not name
Subsystem of SRR9222448.asm1 (Gibbons-Lab/2021_microbiome_course_data), a genome-scale metabolic model of an organism or community that the file does not name. It holds 84 reactions and 58 genes.
The model file names no subsystems; reactions are grouped by the subsystem or pathway that their identifiers have in BiGG, VMH, KEGG or MetaCyc, so a group may be only a fragment of its pathway.

reaction | equation | compartment | EC | gene rule | PMID
4-amino-4-deoxychorismate synthase | Chorismate + L-Glutamine => 4-amino-4-deoxychorismate + L-Glutamate | cytosol | 2.6.1.85 | k141_119_105 | -
4-aminobenzoate synthase | 4-amino-4-deoxychorismate => 4-Aminobenzoate + H+ + Pyruvate | cytosol | 4.1.3.38 | k141_15_14 | -
1-deoxy-D-xylulose 5-phosphate synthase | Glyceraldehyde 3-phosphate + H+ + Pyruvate => CO2 + 1-deoxy-D-xylulose 5-phosphate | cytosol | 2.2.1.7 | k141_229_50 | -
1-deoxy-D-xylulose reductoisomerase | 1-deoxy-D-xylulose 5-phosphate + H+ + NADPH => 2-C-methyl-D-erythritol 4-phosphate + NADP+ | cytosol | 1.1.1.267 | - | -
2-C-methyl-D-erythritol 4-phosphate cytidylyltransferase | 2-C-methyl-D-erythritol 4-phosphate + CTP + H+ => 4-(cytidine 5'-diphospho)-2-C-methyl-D-erythritol + Diphosphate | cytosol | 2.7.7.60 | k141_17_15 | -
4-(cytidine 5'-diphospho)-2-C-methyl-D-erythritol kinase | 4-(cytidine 5'-diphospho)-2-C-methyl-D-erythritol + ATP => 2-phospho-4-(cytidine 5'-diphospho)-2-C-methyl-D-erythritol + ADP + H+ | cytosol | 2.7.1.148 | k141_141_2 | -
2-C-methyl-D-erythritol 2,4-cyclodiphosphate synthase | 2-phospho-4-(cytidine 5'-diphospho)-2-C-methyl-D-erythritol => 2-C-methyl-D-erythritol 2,4-cyclodiphosphate + CMP | cytosol | 4.6.1.12 | - | -
Dihydrofolate synthase | ATP + Dihydropteroate + L-Glutamate => ADP + 7,8-Dihydrofolate + H+ + Phosphate | cytosol | 6.3.2.12, 6.3.2.17 | k141_94_125 | -
Dihydrofolate reductase | 7,8-Dihydrofolate + H+ + NADPH <=> NADP+ + 5,6,7,8-Tetrahydrofolate | cytosol | 1.5.1.3 | k141_229_87 or k141_229_88 or k141_234_25 | -
Glutamyl-tRNA synthetase | ATP + L-Glutamate + TRNA (Glu) => AMP + L-Glutamyl-tRNA(Glu) + Diphosphate | cytosol | 6.1.1.17, 6.1.1.24 | k141_124_20 | -
Glutamyl-tRNA reductase | L-Glutamyl-tRNA(Glu) + H+ + NADPH => L-Glutamate 1-semialdehyde + NADP+ + TRNA (Glu) | cytosol | 1.2.1.70 | - | -
GSEALD | L-Glutamate 1-semialdehyde + H2O + NADP+ => L-Glutamate + 2 H+ + NADPH | cytosol | - | - | -
O-Phospho-4-hydroxy-L-threonine:2-oxoglutarate aminotransferase | L-Glutamate + 2-Oxo-3-hydroxy-4-phosphobutanoate <=> 2-Oxoglutarate + O-Phospho-4-hydroxy-L-threonine | cytosol | 2.6.1.52 | k141_191_20 | -
4-Hydroxy-L-threonine synthase | H2O + O-Phospho-4-hydroxy-L-threonine => 4-Hydroxy-L-threonine + Phosphate | cytosol | 4.2.3.1 | k141_129_9 | -
4-Hydroxy-L-threonine kinase | 4-Hydroxy-L-threonine + ATP => ADP + H+ + O-Phospho-4-hydroxy-L-threonine | cytosol | 2.7.1 | k141_129_7 | -
Pyridoxal 5-phosphate synthase | Glyceraldehyde 3-phosphate + L-Glutamine + D-Ribulose 5-phosphate <=> L-Glutamate + 3 H2O + H+ + Phosphate + Pyridoxal 5'-phosphate | cytosol | 4.3.3.6 | k141_1_21 or (k141_1_21 and k141_1_22) | -
Pyridoxal 5-phosphate phosphatase | H2O + Pyridoxal 5'-phosphate => Phosphate + Pyridoxal | cytosol | 3.1.3.74 | k141_107_7 or k141_135_42 or k141_217_20 | -
Pyridoxal kinase | ATP + Pyridoxal => ADP + H+ + Pyridoxal 5'-phosphate | cytosol | 2.7.1.35 | - | -
L-aspartate oxidase | L-Aspartate + Ubiquinone-8 => H+ + Iminoaspartate + Ubiquinol-8 | cytosol | - | k141_111_31 | -
Quinolinate synthase | Dihydroxyacetone phosphate + Iminoaspartate => 2 H2O + Phosphate + Quinolinate | cytosol | 2.5.1.72 | k141_111_30 | -
Nicotinate-nucleotide diphosphorylase (carboxylating) | 2 H+ + 5-Phospho-alpha-D-ribose 1-diphosphate + Quinolinate => CO2 + Nicotinate D-ribonucleotide + Diphosphate | cytosol | 2.4.2.19 | k141_111_32 or k141_229_75 | -
L-aspartate oxidase | L-Aspartate + Fumarate => H+ + Iminoaspartate + Succinate | cytosol | 1.5.99 | k141_111_31 | -
L-aspartate oxidase | L-Aspartate + O2 => Hydrogen peroxide + H+ + Iminoaspartate | cytosol | 1.4.3.16 | k141_111_31 | -
1-hydroxy-2-methyl-2-(E)-butenyl 4-diphosphate reductase (dmpp) | 1-hydroxy-2-methyl-2-(E)-butenyl 4-diphosphate + H+ + NADH => Dimethylallyl diphosphate + H2O + NAD+ | cytosol | 1.17.1.2 | k141_15_6 | -
Dimethylallyltranstransferase | Dimethylallyl diphosphate + Isopentenyl diphosphate => Geranyl diphosphate + Diphosphate | cytosol | 2.5.1.1 | k141_1_48 | -
Geranyltranstransferase | Geranyl diphosphate + Isopentenyl diphosphate => Farnesyl diphosphate + Diphosphate | cytosol | 2.5.1.10 | k141_1_27 or k141_1_48 | -
Octaprenyl pyrophosphate synthase | Farnesyl diphosphate + 5 Isopentenyl diphosphate => All-trans-Octaprenyl diphosphate + 5 Diphosphate | cytosol | 2.5.1.90 | k141_1_48 | -
1,4-dihydroxy-2-naphthoate octaprenyltransferase | 1,4-Dihydroxy-2-naphthoate + All-trans-Octaprenyl diphosphate => 2-Demethylmenaquinone 8 + CO2 + H+ + Diphosphate | cytosol | - | - | -
S-adenosylmethione:2-demethylmenaquinone methyltransferase | 2-Demethylmenaquinone 8 + S-Adenosyl-L-methionine => S-Adenosyl-L-homocysteine + H+ + Menaquinone 8 | cytosol | - | - | -
L-aspartate oxidase | L-Aspartate + Menaquinone 8 => H+ + Iminoaspartate + Menaquinol 8 | cytosol | - | k141_111_31 | -
Undecaprenyl diphosphate synthase | Farnesyl diphosphate + 8 Isopentenyl diphosphate + H+ => 8 Diphosphate + Undecaprenyl diphosphate | cytosol | 2.5.1.31 | k141_1_27 | -
Isopentenyl-diphosphate D-isomerase | Isopentenyl diphosphate <=> Dimethylallyl diphosphate | cytosol | 5.3.3.2 | k141_229_11 | -
GDP diphosphokinase | ATP + GDP => AMP + H+ + Guanosine 3',5'-bis(diphosphate) | cytosol | 2.7.6.5 | k141_100_12 or k141_119_82 | -
Guanosine-3',5'-bis(diphosphate) 3'-diphosphatase | H2O + Guanosine 3',5'-bis(diphosphate) => GDP + Diphosphate | cytosol | 3.1.7.2 | k141_100_12 or k141_119_82 | -
Glutathione oxidoreductase | Oxidized glutathione + H+ + NADPH <=> 2 Reduced glutathione + NADP+ | cytosol | 1.8.1.7 | - | -
Glutathione hydralase (periplasmic) | Reduced glutathione + H2O => Cys Gly + L-Glutamate | periplasm | 3.4.19.13 | - | -
GTP cyclohydrolase I | GTP + H2O => 2-Amino-4-hydroxy-6-(erythro-1,2,3-trihydroxypropyl)dihydropteridine triphosphate + Formate + H+ | cytosol | 3.5.4.16 | - | -
Dihydroneopterin triphosphate pyrophosphatase | 2-Amino-4-hydroxy-6-(erythro-1,2,3-trihydroxypropyl)dihydropteridine triphosphate + H2O => Dihydroneopterin monophosphate + H+ + Diphosphate | cytosol | 3.6.1.67 | k141_141_32 or k141_15_3 or k141_183_78 or k141_229_58 or k141_94_91 | -
Dihydroneopterin monophosphate dephosphorylase | Dihydroneopterin monophosphate + H2O => Dihydroneopterin + Phosphate | cytosol | 3.6.1.- | k141_141_32 or k141_15_3 or k141_183_78 or k141_229_58 | -
GTP diphosphokinase | ATP + GTP => AMP + Guanosine 3'-diphosphate 5'-triphosphate + H+ | cytosol | 2.7.6.5 | k141_100_12 or k141_119_82 | -
Guanosine 3'-diphosphate 5'-triphosphate 3'-diphosphatase | Guanosine 3'-diphosphate 5'-triphosphate + H2O => GTP + Diphosphate | cytosol | 3.1.7.2 | k141_100_12 | -
Guanosine-5'-triphosphate,3'-diphosphate diphosphatase | Guanosine 3'-diphosphate 5'-triphosphate + H2O => H+ + Phosphate + Guanosine 3',5'-bis(diphosphate) | cytosol | 3.6.1.11, 3.6.1.40 | k141_189_2 | -
Hydroxyethylthiazole kinase | 4-Methyl-5-(2-hydroxyethyl)-thiazole + ATP => 4-Methyl-5-(2-phosphoethyl)-thiazole + ADP + H+ | cytosol | 2.7.1.50 | k141_41_2 | -
Thiamine-phosphate diphosphorylase | 2-Methyl-4-amino-5-hydroxymethylpyrimidine diphosphate + 4-Methyl-5-(2-phosphoethyl)-thiazole + H+ => Diphosphate + Thiamin monophosphate | cytosol | 2.5.1.3 | - | -
Isochorismate synthase | Chorismate <=> Isochorismate | cytosol | 5.4.4.2 | - | -
Isochorismatase | H2O + Isochorismate => 2,3-Dihydro-2,3-dihydroxybenzoate + Pyruvate | cytosol | 3.3.2.1 | k141_42_2 | -
2,3-dihydro-2,3-dihydroxybenzoate dehydrogenase | 2,3-Dihydro-2,3-dihydroxybenzoate + NAD+ <=> 2,3-Dihydroxybenzoate + H+ + NADH | cytosol | 1.3.1.28 | k141_22_40 or k141_234_25 | -
2,3-dihydroxybenzoate adenylate synthase | 2,3-Dihydroxybenzoate + ATP + H+ => (2,3-Dihydroxybenzoyl)adenylate + Diphosphate | cytosol | 2.7.7.58 | - | -
Enterochelin synthase | 3 (2,3-Dihydroxybenzoyl)adenylate + 3 L-seryl-AMP => 6 AMP + Enterochelin + 10 H+ | cytosol | - | - | -
1-hydroxy-2-methyl-2-(E)-butenyl 4-diphosphate reductase (ipdp) | 1-hydroxy-2-methyl-2-(E)-butenyl 4-diphosphate + H+ + NADH => H2O + Isopentenyl diphosphate + NAD+ | cytosol | 1.17.1.2 | k141_15_6 | -
L threonine kinase | ATP + L-Threonine => ADP + H+ + L-Threonine O-3-phosphate | cytosol | 2.7.1.177 | k141_94_27 | -
3-methyl-2-oxobutanoate hydroxymethyltransferase | 3-Methyl-2-oxobutanoate + H2O + 5,10-Methylenetetrahydrofolate => 2-Dehydropantoate + 5,6,7,8-Tetrahydrofolate | cytosol | 2.1.2.11 | - | -
2-dehydropantoate 2-reductase | 2-Dehydropantoate + H+ + NADPH => NADP+ + (R)-Pantoate | cytosol | 1.1.1.169 | - | -
Pantothenate synthase | Beta-Alanine + ATP + (R)-Pantoate => AMP + H+ + (R)-Pantothenate + Diphosphate | cytosol | 6.3.2.1 | k141_15_5 | -
Pantothenate kinase | ATP + (R)-Pantothenate => D-4'-Phosphopantothenate + ADP + H+ | cytosol | 2.7.1.33 | k141_93_9 | -
Phosphopantothenate-cysteine ligase | D-4'-Phosphopantothenate + CTP + L-Cysteine => N-((R)-4-Phosphopantothenoyl)-L-cysteine + CMP + H+ + Diphosphate | cytosol | 6.3.2.5 | k141_94_32 | -
Phosphopantothenoylcysteine decarboxylase | N-((R)-4-Phosphopantothenoyl)-L-cysteine + H+ => CO2 + Pantetheine 4'-phosphate | cytosol | 4.1.1.36 | k141_94_32 | -
Pantetheine-phosphate adenylyltransferase | ATP + H+ + Pantetheine 4'-phosphate => Dephospho-CoA + Diphosphate | cytosol | 2.7.7.3 | k141_94_67 | -
Dephospho-CoA kinase | ATP + Dephospho-CoA => ADP + CoA + H+ | cytosol | 2.7.1.24 | k141_135_22 | -
NAD diphosphatase | H2O + NAD+ => AMP + 2 H+ + NMN | cytosol | 3.6.1.22, 3.6.1.9 | k141_141_46 | -
Nicotinamide-nucleotide adenylyltransferase | ATP + H+ + NMN => NAD+ + Diphosphate | cytosol | 2.7.7.1, 2.7.7.18 | k141_135_11 or k141_229_58 | -
NMN nucleosidase | H2O + NMN => H+ + Nicotinamide + Alpha-D-Ribose 5-phosphate | cytosol | 3.2.2.14 | k141_181_67 | -
Nicotinamidase | H2O + Nicotinamide => Nicotinate + Ammonium | cytosol | 3.5.1.19 | k141_181_56 | -
Nicotinic acid mononucleotide pyrophosphorylase | ATP + H2O + Nicotinate + 5-Phospho-alpha-D-ribose 1-diphosphate => ADP + Nicotinate D-ribonucleotide + Phosphate + Diphosphate | cytosol | 6.3.4.21 | k141_129_63 | -
PDBL_4 | Dihydroxyacetone phosphate + L-Glutamine + Alpha-D-Ribose 5-phosphate => L-Glutamate + 3 H2O + H+ + Phosphate + Pyridoxal 5'-phosphate | cytosol | - | k141_1_21 and k141_1_22 | -
NAD kinase | ATP + NAD+ => ADP + H+ + NADP+ | cytosol | 2.7.1.23 | k141_119_83 | -
NAD nucleosidase | H2O + NAD+ => ADPribose + H+ + Nicotinamide | cytosol | 3.2.2.5, 3.2.2.6, 3.5.1.- | - | -
NAD synthase (nh3) | ATP + Deamino-NAD+ + Ammonium => AMP + H+ + NAD+ + Diphosphate | cytosol | 6.3.1.5, 6.3.5.1 | k141_171_11 | -
Naphthoate synthase | O-Succinylbenzoyl-CoA => CoA + 1,4-Dihydroxy-2-naphthoate | cytosol | 4.1.3.36 | - | -
PDBL_3 | Dihydroxyacetone phosphate + L-Glutamine + D-Ribulose 5-phosphate => L-Glutamate + 3 H2O + H+ + Phosphate + Pyridoxal 5'-phosphate | cytosol | - | k141_1_21 and k141_1_22 | -
PNCDC | H+ + N-Pantothenoylcysteine => CO2 + Pantetheine | cytosol | 4.1.1.30 | k141_93_9 | -
Riboflavin kinase | ATP + Riboflavin C17H20N4O6 => ADP + FMN C17H19N4O9P + H+ | cytosol | 2.7.1.26 | k141_229_110 | -
FMN adenylyltransferase | ATP + FMN C17H19N4O9P + H+ => FAD + Diphosphate | cytosol | 2.7.7.2 | k141_229_110 | -
FMN reductase | FMN C17H19N4O9P + H+ + NADH => Reduced FMN + NAD+ | cytosol | 1.5.1.-, 1.5.1.36, 1.5.1.39, 1.5.1.41, 1.5.1.42 | k141_51_7 | -
MNXR18583 | Reduced FMN + NADH + O2 <=> H+ + Barbiturate + 5,6-Dimethylbenzimidazole + D-Erythrose 4-phosphate + H2O + NAD+ | cytosol | - | - | -
Erythrose 4-phosphate dehydrogenase | D-Erythrose 4-phosphate + H2O + NAD+ <=> 4-Phospho-D-erythronate + 2 H+ + NADH | cytosol | 1.2.1.72 | k141_224_8 | -
Erythronate 4-phosphate (4per) dehydrogenase | 4-Phospho-D-erythronate + NAD+ <=> H+ + NADH + 2-Oxo-3-hydroxy-4-phosphobutanoate | cytosol | 1.1.1.290 | k141_191_21 | -
FMN reductase | FMN C17H19N4O9P + H+ + NADPH => Reduced FMN + NADP+ | cytosol | 1.5.1.-, 1.5.1.38, 1.5.1.39 | k141_224_39 or k141_51_7 | -
(L-seryl)adenylate synthase | ATP + H+ + L-Serine <=> Diphosphate + L-seryl-AMP | cytosol | - | k141_72_10 | -
Thiamin pyrophosphatase | H2O + Thiamine diphosphate => H+ + Phosphate + Thiamin monophosphate | cytosol | 3.6.1.-, 3.6.1.15 | k141_179_20 or k141_234_4 | -
2-Methyl-4-amino-5-hydroxymethylpyrimidine diphosphatase | 2-Methyl-4-amino-5-hydroxymethylpyrimidine diphosphate + H2O => 4-Amino-2-methyl-5-phosphomethylpyrimidine + H+ + Phosphate | cytosol | - | k141_135_42 or k141_179_20 | -
Phosphomethylpyrimidine kinase | 4-Amino-2-methyl-5-phosphomethylpyrimidine + ATP => 2-Methyl-4-amino-5-hydroxymethylpyrimidine diphosphate + ADP | cytosol | 2.7.4.7 | - | -
Pyridoxine 5-phosphate phosphatase | H2O + Pyridoxine 5'-phosphate => Phosphate + Pyridoxine | cytosol | 3.1.3.74 | k141_135_42 | -
Pyridoxine kinase | ATP + Pyridoxine => ADP + H+ + Pyridoxine 5'-phosphate | cytosol | 2.7.1.35 | - | -